Fatty acid synthesis in Streptococcus pneumoniae BS457
Subsystem of AGORA2 Streptococcus pneumoniae BS457, a genome-scale metabolic model of Streptococcus pneumoniae BS457, version 2.01. It holds 92 reactions and 3 genes.

- 10-methyl-undecanoyl-ACP + H+ + Malonyl-[acyl-carrier protein] => 12-methyl-3-oxo-tridecanoyl-ACP + acyl carrier protein + CO2 in the cytosol. 10-methyl-undecanoyl-ACPmalonyl-[acyl-carrier-protein] C-acyltransferase (decarboxylating) (EC 2.3.1.41), encoded by CGSSPBS457_RS17870 and CGSSPBS457_RS17895.
- 12-methyl-3-oxo-tridecanoyl-ACP + H+ + NADPH <=> 12-methyl-3-hydroxy-tridecanoyl-ACP + NADP+ in the cytosol. 12-methyl-3-oxo-tridecanoyl-ACPNADP+ oxidoreductase (EC 1.1.1.100), encoded by CGSSPBS457_RS17890.
- 12-methyl-tridecanoyl-ACP + H+ + Malonyl-[acyl-carrier protein] => 14-methyl-3-oxo-pentadecanoyl-ACP + acyl carrier protein + CO2 in the cytosol. 12-methyl-tridecanoyl-ACPmalonyl-[acyl-carrier-protein] C-acyltransferase (decarboxylating) (EC 2.3.1.41), encoded by CGSSPBS457_RS17870 and CGSSPBS457_RS17895.
- 14-methyl-3-oxo-pentadecanoyl-ACP + H+ + NADPH <=> 14-methyl-3-hydroxy-pentadecanoyl-ACP + NADP+ in the cytosol. 14-methyl-3-oxo-pentadecanoyl-ACPNADP+ oxidoreductase (EC 1.1.1.100), encoded by CGSSPBS457_RS17890.
- 2-methylpropionyl-ACP,isobutyryl-ACP + H+ + Malonyl-[acyl-carrier protein] => 4-methyl-3-oxo-pentanoyl-ACP + acyl carrier protein + CO2 in the cytosol. 2-methylpropionyl-ACPmalonyl-[acyl-carrier-protein] C-acyltransferase (decarboxylating) (EC 2.3.1.41), encoded by CGSSPBS457_RS17895 and CGSSPBS457_RS17870.
- 4-methyl-3-oxo-pentanoyl-ACP + H+ + NADPH <=> 4-methyl-3-hydroxy-pentanoyl-ACP + NADP+ in the cytosol. 4-methyl-3-oxo-pentanoyl-ACPNADP+ oxidoreductase (EC 1.1.1.100), encoded by CGSSPBS457_RS17890.
- 3-methylbutanoyl-ACP,isovaleryl-ACP + H+ + Malonyl-[acyl-carrier protein] => 5-methyl-3-oxo-hexanoyl-ACP + acyl carrier protein + CO2 in the cytosol. 3-methylbutanoyl-ACPmalonyl-[acyl-carrier-protein] C-acyltransferase (decarboxylating) (EC 2.3.1.41), encoded by CGSSPBS457_RS17870 and CGSSPBS457_RS17895.
- 5-methyl-3-oxo-hexanoyl-ACP + H+ + NADPH <=> 5-methyl-3-hydroxy-hexanoyl-ACP + NADP+ in the cytosol. 5-methyl-3-oxo-hexanoyl-ACPNADP+ oxidoreductase (EC 1.1.1.100), encoded by CGSSPBS457_RS17890.
- 5-methyl-3-hydroxy-hexanoyl-ACP => 5-methyl-trans-hex-2-enoyl-ACP + H2O in the cytosol. 5-methyl-3-hydroxy-hexanoyl-ACP hydro-lyase (EC 4.2.1.59), no gene assigned.
- 5-methyl-trans-hex-2-enoyl-ACP + H+ + NADPH => 5-methyl-hexanoyl-ACP + NADP+ in the cytosol. 5mthex2eACP[c][e]:nad[c]P+ oxidoreductase (A-specific) (EC 1.3.1.10), no gene assigned.
- 5-methyl-hexanoyl-ACP + H+ + Malonyl-[acyl-carrier protein] => 7-methyl-3-oxo-octanoyl-ACP + acyl carrier protein + CO2 in the cytosol. 5-methyl-hexanoyl-ACPmalonyl-[acyl-carrier-protein] C-acyltransferase (decarboxylating) (EC 2.3.1.41), encoded by CGSSPBS457_RS17870 and CGSSPBS457_RS17895.
- 7-methyl-3-oxo-octanoyl-ACP + H+ + NADPH <=> 7-methyl-3-hydroxy-octanoyl-ACP + NADP+ in the cytosol. 7-methyl-3-oxo-octanoyl-ACPNADP+ oxidoreductase (EC 1.1.1.100), encoded by CGSSPBS457_RS17890.
- 7-methyl-3-hydroxy-octanoyl-ACP => 7-methyl-trans-oct-2-enoyl-ACP + H2O in the cytosol. 7-methyl-3-hydroxy-octanoyl-ACP hydro-lyase (EC 4.2.1.59), no gene assigned.
- 7-methyl-trans-oct-2-enoyl-ACP + H+ + NADPH => 7-methyl-octanoyl-ACP + NADP+ in the cytosol. 7mtoct2eACP[c][e]:nad[c]P+ oxidoreductase (A-specific) (EC 1.3.1.10), no gene assigned.
- 7-methyl-octanoyl-ACP + H+ + Malonyl-[acyl-carrier protein] => 9-methyl-3-oxo-decanoyl-ACP + acyl carrier protein + CO2 in the cytosol. 7-methyl-octanoyl-ACPmalonyl-[acyl-carrier-protein] C-acyltransferase (decarboxylating) (EC 2.3.1.41), encoded by CGSSPBS457_RS17870 and CGSSPBS457_RS17895.
- 9-methyl-3-oxo-decanoyl-ACP + H+ + NADPH <=> 9-methyl-3-hydroxy-decanoyl-ACP + NADP+ in the cytosol. 9-methyl-3-oxo-decanoyl-ACPNADP+ oxidoreductase (EC 1.1.1.100), encoded by CGSSPBS457_RS17890.
- 9-methyl-3-hydroxy-decanoyl-ACP => 9-methyl-trans-dec-2-enoyl-ACP + H2O in the cytosol. 9-methyl-3-hydroxy-decanoyl-ACP hydro-lyase (EC 4.2.1.59), no gene assigned.
- 9-methyl-trans-dec-2-enoyl-ACP + H+ + NADH => 9-methyl-decanoyl-ACP + NAD+ in the cytosol. 9-methyl-trans-dec-2-enoyl-ACPNAD+ oxidoreductase (A-specific) (EC 1.3.1.9), no gene assigned.
- 9-methyl-decanoyl-ACP + H+ + Malonyl-[acyl-carrier protein] => 11-methyl-3-oxo-dodecanoyl-ACP + acyl carrier protein + CO2 in the cytosol. 9-methyl-decanoyl-ACPmalonyl-[acyl-carrier-protein] C-acyltransferase (decarboxylating) (EC 2.3.1.41), encoded by CGSSPBS457_RS17895 and CGSSPBS457_RS17870.
- 11-methyl-3-oxo-dodecanoyl-ACP + H+ + NADPH <=> 11-methyl-3-hydroxy-dodecanoyl-ACP + NADP+ in the cytosol. 11-methyl-3-oxo-dodecanoyl-ACPNADP+ oxidoreductase (EC 1.1.1.100), encoded by CGSSPBS457_RS17890.
- 11-methyl-3-hydroxy-dodecanoyl-ACP => 11-methyl-trans-dodec-2-enoyl-ACP + H2O in the cytosol. 11-methyl-3-hydroxy-dodecanoyl-ACP hydro-lyase (EC 4.2.1.59), no gene assigned.
- 11-methyl-trans-dodec-2-enoyl-ACP + H+ + NADH => 11-methyl-dodecanoyl-ACP + NAD+ in the cytosol. 11-methyl-trans-dodec-2-enoyl-ACPNAD+ oxidoreductase (A-specific) (EC 1.3.1.9), no gene assigned.
- 11-methyl-dodecanoyl-ACP + H+ + Malonyl-[acyl-carrier protein] => 13-methyl-3-oxo-tetra-decanoyl-ACP + acyl carrier protein + CO2 in the cytosol. 11-methyl-dodecanoyl-ACPmalonyl-[acyl-carrier-protein] C-acyltransferase (decarboxylating) (EC 2.3.1.41), encoded by CGSSPBS457_RS17895 and CGSSPBS457_RS17870.
- 13-methyl-3-oxo-tetra-decanoyl-ACP + H+ + NADPH <=> 13-methyl-3-hydroxy-tetra-decanoyl-ACP + NADP+ in the cytosol. 13-methyl-3-oxo-tetra-decanoyl-ACPNADP+ oxidoreductase (EC 1.1.1.100), encoded by CGSSPBS457_RS17890.
- 13-methyl-3-hydroxy-tetra-decanoyl-ACP => 13-methyl-trans-tetra-dec-2-enoyl-ACP + H2O in the cytosol. 13-methyl-3-hydroxy-tetra-decanoyl-ACP hydro-lyase (EC 4.2.1.59), no gene assigned.
- 13-methyl-trans-tetra-dec-2-enoyl-ACP + H+ + NADH => 13-methyl-tetra-decanoyl-ACP + NAD+ in the cytosol. 13-methyl-trans-tetra-dec-2-enoyl-ACPNAD+ oxidoreductase (A-specific) (EC 1.3.1.9), no gene assigned.
- 13-methyl-tetra-decanoyl-ACP + H+ + Malonyl-[acyl-carrier protein] => 15-methyl-3-oxo-hexa-decanoyl-ACP + acyl carrier protein + CO2 in the cytosol. 13-methyl-tetra-decanoyl-ACPmalonyl-[acyl-carrier-protein] C-acyltransferase (decarboxylating) (EC 2.3.1.41), encoded by CGSSPBS457_RS17895 and CGSSPBS457_RS17870.
- 15-methyl-3-oxo-hexa-decanoyl-ACP + H+ + NADPH <=> 15-methyl-3-hydroxy-hexa-decanoyl-ACP + NADP+ in the cytosol. 15-methyl-3-oxo-hexa-decanoyl-ACPNADP+ oxidoreductase (EC 1.1.1.100), encoded by CGSSPBS457_RS17890.
- 15-methyl-3-hydroxy-hexa-decanoyl-ACP => 15-methyl-trans-hexa-dec-2-enoyl-ACP + H2O in the cytosol. 15-methyl-3-hydroxy-hexa-decanoyl-ACP hydro-lyase (EC 4.2.1.59), no gene assigned.
- 15-methyl-trans-hexa-dec-2-enoyl-ACP + H+ + NADPH => 15-methyl-hexa-decanoyl-ACP + NADP+ in the cytosol. 15mtpalm2eACP[c][e]:nad[c]P+ oxidoreductase (A-specific) (EC 1.3.1.10), no gene assigned.
- 2-methylbutanoyl-ACP,2-methylbutyryl-ACP + H+ + Malonyl-[acyl-carrier protein] => 4-methyl-3-oxo-hexanoyl-ACP + acyl carrier protein + CO2 in the cytosol. 4-methyl-3-oxo-hexanoyl-ACPmalonyl-[acyl-carrier-protein] C-acyltransferase (decarboxylating) (EC 2.3.1.41), encoded by CGSSPBS457_RS17870 and CGSSPBS457_RS17895.
- 4-methyl-3-oxo-hexanoyl-ACP + H+ + NADPH <=> 4-methyl-3-hydroxy-hexanoyl-ACP + NADP+ in the cytosol. 4-methyl-3-oxo-hexanoyl-ACPNADP+ oxidoreductase (EC 1.1.1.100), encoded by CGSSPBS457_RS17890.
- 4-methyl-3-hydroxy-hexanoyl-ACP => 4-methyl-trans-hex-2-enoyl-ACP + H2O in the cytosol. 4-methyl-3-hydroxy-hexanoyl-ACP hydro-lyase (EC 4.2.1.59), no gene assigned.
- 4-methyl-trans-hex-2-enoyl-ACP + H+ + NADPH => 4-methyl-hexanoyl-ACP + NADP+ in the cytosol. 4mthex2eACP[c][e]:nad[c]P+ oxidoreductase (A-specific) (EC 1.3.1.10), no gene assigned.
- 4-methyl-hexanoyl-ACP + H+ + Malonyl-[acyl-carrier protein] => 6-methyl-3-oxo-octanoyl-ACP + acyl carrier protein + CO2 in the cytosol. 4-methyl-hexanoyl-ACPmalonyl-[acyl-carrier-protein] C-acyltransferase (decarboxylating) (EC 2.3.1.41), encoded by CGSSPBS457_RS17895 and CGSSPBS457_RS17870.
- 6-methyl-3-oxo-octanoyl-ACP + H+ + NADPH <=> 6-methyl-3-hydroxy-octanoyl-ACP + NADP+ in the cytosol. 6-methyl-3-oxo-octanoyl-ACPNADP+ oxidoreductase (EC 1.1.1.100), encoded by CGSSPBS457_RS17890.
- 6-methyl-3-hydroxy-octanoyl-ACP => 6-methyl-trans-oct-2-enoyl-ACP + H2O in the cytosol. 6-methyl-3-hydroxy-octanoyl-ACP hydro-lyase (EC 4.2.1.59), no gene assigned.
- 6-methyl-trans-oct-2-enoyl-ACP + H+ + NADH => 6-methyl-octanoyl-ACP + NAD+ in the cytosol. 6-methyl-trans-oct-2-enoyl-ACPNAD+ oxidoreductase (A-specific) (EC 1.3.1.9), no gene assigned.
- 6-methyl-octanoyl-ACP + H+ + Malonyl-[acyl-carrier protein] => 8-methyl-3-oxo-decanoyl-ACP + acyl carrier protein + CO2 in the cytosol. 6-methyl-octanoyl-ACPmalonyl-[acyl-carrier-protein] C-acyltransferase (decarboxylating) (EC 2.3.1.41), encoded by CGSSPBS457_RS17895 and CGSSPBS457_RS17870.
- 8-methyl-3-oxo-decanoyl-ACP + H+ + NADPH <=> 8-methyl-3-hydroxy-decanoyl-ACP + NADP+ in the cytosol. 8-methyl-3-oxo-decanoyl-ACPNADP+ oxidoreductase (EC 1.1.1.100), encoded by CGSSPBS457_RS17890.
- 8-methyl-3-hydroxy-decanoyl-ACP => 8-methyl-trans-dec-2-enoyl-ACP + H2O in the cytosol. 8-methyl-3-hydroxy-decanoyl-ACP hydro-lyase (EC 4.2.1.59), no gene assigned.
- 8-methyl-trans-dec-2-enoyl-ACP + H+ + NADH => 8-methyl-decanoyl-ACP + NAD+ in the cytosol. 8-methyl-trans-dec-2-enoyl-ACPNAD+ oxidoreductase (A-specific) (EC 1.3.1.9), no gene assigned.
- 8-methyl-decanoyl-ACP + H+ + Malonyl-[acyl-carrier protein] => 10-methyl-3-oxo-dodecanoyl-ACP + acyl carrier protein + CO2 in the cytosol. 8-methyl-decanoyl-ACPmalonyl-[acyl-carrier-protein] C-acyltransferase (decarboxylating) (EC 2.3.1.41), encoded by CGSSPBS457_RS17870 and CGSSPBS457_RS17895.
- 10-methyl-3-oxo-dodecanoyl-ACP + H+ + NADPH <=> 10-methyl-3-hydroxy-dodecanoyl-ACP + NADP+ in the cytosol. 10-methyl-3-oxo-dodecanoyl-ACPNADP+ oxidoreductase (EC 1.1.1.100), encoded by CGSSPBS457_RS17890.
- 10-methyl-3-hydroxy-dodecanoyl-ACP => 10-methyl-trans-dodec-2-enoyl-ACP + H2O in the cytosol. 10-methyl-3-hydroxy-dodecanoyl-ACP hydro-lyase (EC 4.2.1.59), no gene assigned.
- 10-methyl-trans-dodec-2-enoyl-ACP + H+ + NADPH => 10-methyl-dodecanoyl-ACP + NADP+ in the cytosol. 10mtddec2eACP[c][e]:nad[c]P+ oxidoreductase (A-specific) (EC 1.3.1.10), no gene assigned.
- 10-methyl-dodecanoyl-ACP + H+ + Malonyl-[acyl-carrier protein] => 12-methyl-3-oxo-tetra-decanoyl-ACP + acyl carrier protein + CO2 in the cytosol. 10-methyl-dodecanoyl-ACPmalonyl-[acyl-carrier-protein] C-acyltransferase (decarboxylating) (EC 2.3.1.41), encoded by CGSSPBS457_RS17870 and CGSSPBS457_RS17895.
- 12-methyl-3-oxo-tetra-decanoyl-ACP + H+ + NADPH <=> 12-methyl-3-hydroxy-tetra-decanoyl-ACP + NADP+ in the cytosol. 12-methyl-3-oxo-tetra-decanoyl-ACPNADP+ oxidoreductase (EC 1.1.1.100), encoded by CGSSPBS457_RS17890.
- 12-methyl-3-hydroxy-tetra-decanoyl-ACP => 12-methyl-trans-tetra-dec-2-enoyl-ACP + H2O in the cytosol. 12-methyl-3-hydroxy-tetra-decanoyl-ACP hydro-lyase (EC 4.2.1.59), no gene assigned.
- 12-methyl-trans-tetra-dec-2-enoyl-ACP + H+ + NADH => 12-methyl-tetra-decanoyl-ACP + NAD+ in the cytosol. 12-methyl-trans-tetra-dec-2-enoyl-ACPNAD+ oxidoreductase (A-specific) (EC 1.3.1.9), no gene assigned.
- 12-methyl-tetra-decanoyl-ACP + H+ + Malonyl-[acyl-carrier protein] => 14-methyl-3-oxo-hexa-decanoyl-ACP + acyl carrier protein + CO2 in the cytosol. 12-methyl-tetra-decanoyl-ACPmalonyl-[acyl-carrier-protein] C-acyltransferase (decarboxylating) (EC 2.3.1.41), encoded by CGSSPBS457_RS17895 and CGSSPBS457_RS17870.
- 14-methyl-3-oxo-hexa-decanoyl-ACP + H+ + NADPH <=> 14-methyl-3-hydroxy-hexa-decanoyl-ACP + NADP+ in the cytosol. 14-methyl-3-oxo-hexa-decanoyl-ACPNADP+ oxidoreductase (EC 1.1.1.100), encoded by CGSSPBS457_RS17890.
- 14-methyl-3-hydroxy-hexa-decanoyl-ACP => 14-methyl-trans-hexa-dec-2-enoyl-ACP + H2O in the cytosol. 14-methyl-3-hydroxy-hexa-decanoyl-ACP hydro-lyase (EC 4.2.1.59), no gene assigned.
- 14-methyl-trans-hexa-dec-2-enoyl-ACP + H+ + NADPH => 14-methyl-hexa-decanoyl-ACP + NADP+ in the cytosol. 14mtpalm2eACP[c][e]:nad[c]P+ oxidoreductase (A-specific) (EC 1.3.1.10), no gene assigned.
- 4-methyl-pentanoyl-ACP + H+ + Malonyl-[acyl-carrier protein] => 6-methyl-3-oxo-heptanoyl-ACP + acyl carrier protein + CO2 in the cytosol. 4-methyl-pentanoyl-ACPmalonyl-[acyl-carrier-protein] C-acyltransferase (decarboxylating) (EC 2.3.1.41), encoded by CGSSPBS457_RS17870 and CGSSPBS457_RS17895.
- 6-methyl-3-oxo-heptanoyl-ACP + H+ + NADPH <=> 6-methyl-3-hydroxy-heptanoyl-ACP + NADP+ in the cytosol. 6-methyl-3-oxo-heptanoyl-ACPNADP+ oxidoreductase (EC 1.1.1.100), encoded by CGSSPBS457_RS17890.
- 6-methyl-heptanoyl-ACP + H+ + Malonyl-[acyl-carrier protein] => 8-methyl-3-oxo-nonanoyl-ACP + acyl carrier protein + CO2 in the cytosol. 6-methyl-heptanoyl-ACPmalonyl-[acyl-carrier-protein] C-acyltransferase (decarboxylating) (EC 2.3.1.41), encoded by CGSSPBS457_RS17895 and CGSSPBS457_RS17870.
- 8-methyl-3-oxo-nonanoyl-ACP + H+ + NADPH <=> 8-methyl-3-hydroxy-nonanoyl-ACP + NADP+ in the cytosol. 8-methyl-3-oxo-nonanoyl-ACPNADP+ oxidoreductase (EC 1.1.1.100), encoded by CGSSPBS457_RS17890.
- 8-methyl-nonanoyl-ACP + H+ + Malonyl-[acyl-carrier protein] => 10-methyl-3-oxo-undecanoyl-ACP + acyl carrier protein + CO2 in the cytosol. 8-methyl-nonanoyl-ACPmalonyl-[acyl-carrier-protein] C-acyltransferase (decarboxylating) (EC 2.3.1.41), encoded by CGSSPBS457_RS17895 and CGSSPBS457_RS17870.
- 10-methyl-3-oxo-undecanoyl-ACP + H+ + NADPH <=> 10-methyl-3-hydroxy-undecanoyl-ACP + NADP+ in the cytosol. 10-methyl-3-oxo-undecanoyl-ACPNADP+ oxidoreductase (EC 1.1.1.100), encoded by CGSSPBS457_RS17890.
- Acetyl-ACP + H+ + Malonyl-[acyl-carrier protein] => acyl carrier protein + Acetoacetyl-ACP + CO2 in the cytosol. beta-ketoacyl-ACP synthase (EC 2.3.1.41), encoded by CGSSPBS457_RS17870 and CGSSPBS457_RS17895.
- Acetoacetyl-ACP + H+ + NADPH <=> (3R)-3-Hydroxyacyl-[acyl-carrier protein] + NADP+ in the cytosol. 3-oxoacyl-[acyl-carrier-protein] reductase (n-C4:0) (EC 1.1.1.100), encoded by CGSSPBS457_RS17890.
- (3R)-3-Hydroxyacyl-[acyl-carrier protein] => But-2-enoyl-[acyl-carrier protein] + H2O in the cytosol. 3-hydroxyacyl-[acyl-carrier-protein] dehydratase (n-C4:0) (EC 4.2.1.59), no gene assigned.
- But-2-enoyl-[acyl-carrier protein] + H+ + NADH => Butyryl-ACP (n-C4:0ACP) + NAD+ in the cytosol. enoyl-[acyl-carrier-protein] reductase (NADH) (n-C4:0) (EC 1.3.1.9), no gene assigned.
- Butyryl-ACP (n-C4:0ACP) + H+ + Malonyl-[acyl-carrier protein] => 3-Oxohexanoyl-[acyl-carrier protein] + acyl carrier protein + CO2 in the cytosol. 3-oxoacyl-[acyl-carrier-protein] synthase (n-C6:0) (EC 2.3.1.41), encoded by CGSSPBS457_RS17870 and CGSSPBS457_RS17895.
- 3-Oxohexanoyl-[acyl-carrier protein] + H+ + NADPH <=> (R)-3-Hydroxyhexanoyl-[acyl-carrier protein] + NADP+ in the cytosol. 3-oxoacyl-[acyl-carrier-protein] reductase (n-C6:0) (EC 1.1.1.100), encoded by CGSSPBS457_RS17890.
- (R)-3-Hydroxyhexanoyl-[acyl-carrier protein] => H2O + trans-Hex-2-enoyl-[acyl-carrier protein] in the cytosol. 3-hydroxyacyl-[acyl-carrier-protein] dehydratase (n-C6:0) (EC 4.2.1.59), no gene assigned.
- H+ + NADH + trans-Hex-2-enoyl-[acyl-carrier protein] => Hexanoyl-ACP (n-C6:0ACP) + NAD+ in the cytosol. enoyl-[acyl-carrier-protein] reductase (NADH) (n-C6:0) (EC 1.3.1.9), no gene assigned.
- H+ + Hexanoyl-ACP (n-C6:0ACP) + Malonyl-[acyl-carrier protein] => 3-Oxooctanoyl-[acyl-carrier protein] + acyl carrier protein + CO2 in the cytosol. 3-oxoacyl-[acyl-carrier-protein] synthase (n-C8:0) (EC 2.3.1.41), encoded by CGSSPBS457_RS17895 and CGSSPBS457_RS17870.
- 3-Oxooctanoyl-[acyl-carrier protein] + H+ + NADPH <=> (R)-3-Hydroxyoctanoyl-[acyl-carrier protein] + NADP+ in the cytosol. 3-oxoacyl-[acyl-carrier-protein] reductase (n-C8:0) (EC 1.1.1.100), encoded by CGSSPBS457_RS17890.
- (R)-3-Hydroxyoctanoyl-[acyl-carrier protein] => H2O + trans-Oct-2-enoyl-[acyl-carrier protein] in the cytosol. 3-hydroxyacyl-[acyl-carrier-protein] dehydratase (n-C8:0) (EC 4.2.1.59), no gene assigned.
- H+ + NADH + trans-Oct-2-enoyl-[acyl-carrier protein] => NAD+ + Octanoyl-ACP (n-C8:0ACP) in the cytosol. enoyl-[acyl-carrier-protein] reductase (NADH) (n-C8:0) (EC 1.3.1.9), no gene assigned.
- H+ + Malonyl-[acyl-carrier protein] + Octanoyl-ACP (n-C8:0ACP) => 3-Oxodecanoyl-[acyl-carrier protein] + acyl carrier protein + CO2 in the cytosol. 3-oxoacyl-[acyl-carrier-protein] synthase (n-C10:0) (EC 2.3.1.41), encoded by CGSSPBS457_RS17895 and CGSSPBS457_RS17870.
- 3-Oxodecanoyl-[acyl-carrier protein] + H+ + NADPH <=> (R)-3-Hydroxydecanoyl-[acyl-carrier protein] + NADP+ in the cytosol. 3-oxoacyl-[acyl-carrier-protein] reductase (n-C10:0) (EC 1.1.1.100), encoded by CGSSPBS457_RS17890.
- (R)-3-Hydroxydecanoyl-[acyl-carrier protein] => H2O + trans-Dec-2-enoyl-[acyl-carrier protein] in the cytosol. 3-hydroxyacyl-[acyl-carrier-protein] dehydratase (n-C10:0) (EC 4.2.1.59), no gene assigned.
- H+ + NADH + trans-Dec-2-enoyl-[acyl-carrier protein] => Decanoyl-ACP (n-C10:0ACP) + NAD+ in the cytosol. enoyl-[acyl-carrier-protein] reductase (NADH) (n-C10:0) (EC 1.3.1.9), no gene assigned.
- Decanoyl-ACP (n-C10:0ACP) + H+ + Malonyl-[acyl-carrier protein] => 3-Oxododecanoyl-[acyl-carrier protein] + acyl carrier protein + CO2 in the cytosol. 3-oxoacyl-[acyl-carrier-protein] synthase (n-C12:0) (EC 2.3.1.41), encoded by CGSSPBS457_RS17870 and CGSSPBS457_RS17895.
- 3-Oxododecanoyl-[acyl-carrier protein] + H+ + NADPH <=> (R)-3-Hydroxydodecanoyl-[acyl-carrier protein] + NADP+ in the cytosol. 3-oxoacyl-[acyl-carrier-protein] reductase (n-C12:0) (EC 1.1.1.100), encoded by CGSSPBS457_RS17890.
- (R)-3-Hydroxydodecanoyl-[acyl-carrier protein] => H2O + trans-Dodec-2-enoyl-[acyl-carrier protein] in the cytosol. 3-hydroxyacyl-[acyl-carrier-protein] dehydratase (n-C12:0) (EC 4.2.1.59), no gene assigned.
- H+ + NADH + trans-Dodec-2-enoyl-[acyl-carrier protein] => Dodecanoyl-ACP (n-C12:0ACP) + NAD+ in the cytosol. enoyl-[acyl-carrier-protein] reductase (NADH) (n-C12:0) (EC 1.3.1.9), no gene assigned.
- Dodecanoyl-ACP (n-C12:0ACP) + H+ + Malonyl-[acyl-carrier protein] => 3-Oxotetradecanoyl-[acyl-carrier protein] + acyl carrier protein + CO2 in the cytosol. 3-oxoacyl-[acyl-carrier-protein] synthase (n-C14:0) (EC 2.3.1.41), encoded by CGSSPBS457_RS17870 and CGSSPBS457_RS17895.
- 3-Oxotetradecanoyl-[acyl-carrier protein] + H+ + NADPH <=> (R)-3-Hydroxytetradecanoyl-[acyl-carrier protein] + NADP+ in the cytosol. 3-oxoacyl-[acyl-carrier-protein] reductase (n-C14:0) (EC 1.1.1.100), encoded by CGSSPBS457_RS17890.
- (R)-3-Hydroxytetradecanoyl-[acyl-carrier protein] => H2O + trans-Tetradec-2-enoyl-[acyl-carrier protein] in the cytosol. 3-hydroxyacyl-[acyl-carrier-protein] dehydratase (n-C14:0) (EC 4.2.1.59), no gene assigned.
- H+ + NADH + trans-Tetradec-2-enoyl-[acyl-carrier protein] => Myristoyl-ACP (n-C14:0ACP) + NAD+ in the cytosol. enoyl-[acyl-carrier-protein] reductase (NADH) (n-C14:0) (EC 1.3.1.9), no gene assigned.
- H+ + Malonyl-[acyl-carrier protein] + Myristoyl-ACP (n-C14:0ACP) => 3-Oxohexadecanoyl-[acyl-carrier protein] + acyl carrier protein + CO2 in the cytosol. 3-oxoacyl-[acyl-carrier-protein] synthase (n-C16:0) (EC 2.3.1.41), encoded by CGSSPBS457_RS17870 and CGSSPBS457_RS17895.
- 3-Oxohexadecanoyl-[acyl-carrier protein] + H+ + NADPH <=> R-3-hydroxypalmitoyl-[acyl-carrier protein] + NADP+ in the cytosol. 3-oxoacyl-[acyl-carrier-protein] reductase (n-C16:0) (EC 1.1.1.100), encoded by CGSSPBS457_RS17890.
- R-3-hydroxypalmitoyl-[acyl-carrier protein] => H2O + trans-Hexadec-2-enoyl-[acyl-carrier protein] in the cytosol. 3-hydroxyacyl-[acyl-carrier-protein] dehydratase (n-C16:0) (EC 4.2.1.59), no gene assigned.
- H+ + NADH + trans-Hexadec-2-enoyl-[acyl-carrier protein] => NAD+ + Palmitoyl-ACP (n-C16:0ACP) in the cytosol. enoyl-[acyl-carrier-protein] reductase (NADH) (n-C16:0) (EC 1.3.1.9), no gene assigned.
- H+ + Malonyl-[acyl-carrier protein] + Palmitoyl-ACP (n-C16:0ACP) => 3-Oxooctadecanoyl-[acyl-carrier protein] + acyl carrier protein + CO2 in the cytosol. 3-oxoacyl-[acyl-carrier-protein] synthase (n-C18:0) (EC 2.3.1.41), encoded by CGSSPBS457_RS17895 and CGSSPBS457_RS17870.
- 3-Oxooctadecanoyl-[acyl-carrier protein] + H+ + NADPH <=> (R)-3-Hydroxyoctadecanoyl-[acyl-carrier protein] + NADP+ in the cytosol. 3-oxoacyl-[acyl-carrier-protein] reductase (n-C18:0) (EC 1.1.1.100), encoded by CGSSPBS457_RS17890.
- (R)-3-Hydroxyoctadecanoyl-[acyl-carrier protein] => H2O + trans-octadec-2-enoyl-[acyl-carrier protein] in the cytosol. 3-hydroxyacyl-[acyl-carrier-protein] dehydratase (n-C18:0) (EC 4.2.1.59), no gene assigned.
- H+ + NADH + trans-octadec-2-enoyl-[acyl-carrier protein] => NAD+ + Octadecanoyl-ACP (n-C18:0ACP) in the cytosol. enoyl-[acyl-carrier-protein] reductase (NADH) (n-C18:0) (EC 1.3.1.9), no gene assigned.

Genes: CGSSPBS457_RS17890, CGSSPBS457_RS17895, CGSSPBS457_RS17870